KBase model GCF_000020545.1: genome-scale metabolic model of Chlorobium phaeobacteroides BS1

The model has 998 reactions, 962 metabolites and 610 genes. Metabolites by compartment: cytosol 896, extracellular space 66.
The model file names no subsystems; reactions are grouped by the subsystem or pathway that their identifiers have in BiGG, VMH, KEGG or MetaCyc, so a group may be only a fragment of its pathway.

Subsystems (reactions, genes):
- Reactions with no subsystem: 203, 164
- Glycerophospholipid metabolism: 96, 15
- Exchange and demand reactions: 69, 0
- Purine metabolism: 44, 26
- Pyrimidine metabolism: 44, 26
- Transport: 41, 26
- Porphyrin and chlorophyll metabolism: 33, 33
- Fatty acid biosynthesis: 29, 13
- Transport, Inner Membrane: 19, 12
- Phenylalanine, tyrosine and tryptophan biosynthesis: 18, 16
- Lipopolysaccharide biosynthesis: 18, 12
- Folate biosynthesis: 16, 13
- Glycolysis / Gluconeogenesis: 16, 18
- Arginine and proline metabolism: 15, 10
- Ubiquinone and other terpenoid-quinone biosynthesis: 15, 10
- Glycine, serine and threonine metabolism: 15, 14
- Terpenoid backbone biosynthesis: 14, 8
- Cysteine and methionine metabolism: 11, 12
- Pantothenate and CoA biosynthesis: 11, 8
- Histidine metabolism: 11, 10
- Alanine, aspartate and glutamate metabolism: 11, 20
- Nicotinate and nicotinamide metabolism: 10, 8
- Pentose phosphate pathway: 10, 11
- Lipopolysaccharide Biosynthesis / Recycling: 10, 1
- Oxidative Phosphorylation: 9, 15
- Citrate cycle (TCA cycle): 9, 9
- Riboflavin metabolism: 9, 5
- Lysine biosynthesis: 9, 6
- Amino sugar and nucleotide sugar metabolism: 9, 14
- Valine, leucine and isoleucine biosynthesis: 8, 7
- Inorganic Ion Transport and Metabolism: 7, 15
- Valine, leucine and isoleucine degradation: 7, 4
- Streptomycin biosynthesis: 6, 15
- Vitamin B6 metabolism: 6, 5
- One carbon pool by folate: 6, 3
- Cofactor and Prosthetic Group Biosynthesis: 5, 7
- Peptidoglycan biosynthesis: 5, 3
- Fructose and mannose metabolism: 5, 7
- Thiamine metabolism: 5, 5
- Fatty acid elongation: 5, 1
- Glyoxylate and dicarboxylate metabolism: 5, 6
- Starch and sucrose metabolism: 4, 3
- Pyruvate metabolism: 4, 4
- beta-Alanine metabolism: 4, 4
- Carotenoid biosynthesis: 3, 1
- Methane metabolism: 3, 3
- Nitrogen metabolism: 3, 5
- Propanoate metabolism: 3, 2
- D-Glutamine and D-glutamate metabolism: 3, 3
- Biotin metabolism: 3, 6
- Glycerolipid metabolism: 3, 4
- Transport, Vacuolar: 2, 1
- Inositol phosphate metabolism: 2, 1
- Carbon fixation in photosynthetic organisms: 2, 4
- Galactose metabolism: 2, 6
- superpathway of chorismate metabolism: 2, 1
- Lysine degradation: 2, 3
- Citric Acid Cycle: 2, 5
- Lipid A-core biosynthesis (E. coli K-12): 2, 2
- Glutathione metabolism: 2, 4
- adenosylcobalamin biosynthesis II (aerobic): 2, 1
- D-Alanine metabolism: 2, 1
- aerobic respiration I (cytochrome c): 2, 8
- Transport, extracellular: 2, 1
- long-chain fatty acid activation: 2, 2
- Fatty acid synthesis: 2, 0
- Biosynthesis of siderophore group nonribosomal peptides: 1, 1
- superpathway of (Kdo)2-lipid A biosynthesis: 1, 1
- (aminomethyl)phosphonate degradation: 1, 2
- Methionine Metabolism: 1, 1
- Cysteine Metabolism: 1, 2
- Purine and Pyrimidine Biosynthesis: 1, 3
- Sulfur metabolism: 1, 2
- superpathway of phospholipid biosynthesis I (bacteria): 1, 2
- Lipoic acid metabolism: 1, 1
- superoxide radicals degradation: 1, 1
- Oxidoreduction of electron transfer metabolites: 1, 11
- rubber biosynthesis: 1, 1
- heterolactic fermentation: 1, 1
- ATP biosynthesis: 1, 6
- Butanoate metabolism: 1, 2
- trehalose degradation III: 1, 1
- acetoin degradation: 1, 1
- enterobacterial common antigen biosynthesis: 1, 2
- Central Metabolism: 1, 4
- Carbon fixation pathways in prokaryotes: 1, 5
- Channel-type facilitator: 1, 2
- Nucleotide Metabolism: 1, 1
- Aminobenzoate degradation: 1, 3
- superpathway of histidine, purine, and pyrimidine biosynthesis: 1, 3
- Fatty Acid Degradation: 1, 1
- Transport, Outer Membrane Porin: 1, 1
- sedoheptulose bisphosphate bypass: 1, 1
- superpathway of purine nucleotides de novo biosynthesis II: 1, 1
- Benzoate degradation: 1, 1
- pentose phosphate pathway (oxidative branch) I: 1, 1
- Fatty acid activation: 1, 2
- Phenylalanine metabolism: 1, 1
- Teichoic acid biosynthesis: 1, 0
- Fatty Acid Metabolism: 1, 0
- L-isoleucine degradation I: 1, 0
- Threonine and Lysine Metabolism: 1, 0
- Lipids: 1, 0
- L-lysine biosynthesis I: 1, 0
- Valine, leucine, and isoleucine metabolism: 1, 0
- L-leucine degradation I: 1, 0
- trehalose biosynthesis I: 1, 0

Biomass reaction GramNegativeBiomass auto biomass: 35.5403 H2O + 40.1102 ATP + 0.00309647 NAD + 0.00309647 NADP + 0.00309647 CoA + 0.00309647 FAD + 0.00309647 Pyridoxal phosphate + 0.00309647 S-Adenosyl-L-methionine + 0.219088 L-Glutamate + 0.00309647 Heme + 0.00309647 Mn2+ + 0.50987 Glycine + 0.00309647 Zn2+ + 0.427934 L-Alanine + 0.135407 GTP + 0.285438 L-Lysine + 0.200831 L-Aspartate + 0.00309647 GSH + 0.00309647 Sulfate + 0.246697 L-Arginine + 0.0841036 CTP + 0.219088 L-Glutamine + 0.179456 L-Serine + 0.00309647 TPP + 0.00309647 Cu2+ + 0.127801 L-Methionine + 0.0908319 UTP + 0.00309647 Ca2+ + 0.0472019 L-Tryptophan + 0.154519 L-Phenylalanine + 0.120677 L-Tyrosine + 0.0761465 L-Cysteine + 0.00309647 Tetrahydrofolate + 0.00309647 Cl- + 0.375389 L-Leucine + 0.0163733 dATP + 0.00309647 Putrescine + 0.0792636 L-Histidine + 0.184355 L-Proline + 0.200831 L-Asparagine + 0.00309647 Co2+ + 0.352233 L-Valine + 0.211073 L-Threonine + 0.00309647 Calomide + 0.00309647 10-Formyltetrahydrofolate + 0.00309647 K+ + 0.00309647 Riboflavin + 0.0156684 dGTP + 0.00309647 Mg + 0.00309647 Spermidine + 0.241799 L-Isoleucine + 0.00309647 5-Methyltetrahydrofolate + 0.0156684 dCTP + 0.0163733 TTP + 0.00309647 Siroheme + 0.0250106 Bactoprenyl diphosphate + 0.00309647 Fe2+ + 0.00309647 fe3 + 0.00309647 ACP + 0.00309647 2-Demethylmenaquinone 8 + 0.0250106 core oligosaccharide lipid A + 0.00309647 Menaquinone 8 + 0.010648 phosphatidylethanolamine dioctadecanoyl + 0.010648 Phosphatidylglycerol dioctadecanoyl + 0.00309647 Ubiquinone-8 + 0.0250106 Peptidoglycan polymer (n subunits) + 0.010648 Diisoheptadecanoylphosphatidylethanolamine + 0.010648 Dianteisoheptadecanoylphosphatidylethanolamine + 0.010648 Diisoheptadecanoylphosphatidylglycerol + 0.010648 Dianteisoheptadecanoylphosphatidylglycerol + 0.010648 Stearoylcardiolipin (B. subtilis) + 0.010648 Isoheptadecanoylcardiolipin (B. subtilis) + 0.010648 Anteisoheptadecanoylcardiolipin (B. subtilis) + Protein biosynthesis + DNA replication + RNA transcription => 40 ADP + 39.9969 Phosphate + 0.484601 PPi + 40 H+ + 0.00309647 Dimethylbenzimidazole + 0.00309647 Cobinamide + Biomass + 0.00309647 apo-ACP + 0.0250106 Peptidoglycan polymer (n-1 subunits)